AGORA2 Escherichia coli KTE142: Ascorbate and aldarate metabolism
Organism: Escherichia coli KTE142
6 reactions and 7 genes.

1. 2-Dehydro-3-deoxy-L-arabinonate hydro-lyase, EC 4.2.1.43
   2-Dehydro-3-deoxy-L-pentonate → 2,5-Dioxopentanoate + H2O  (cytosol)
   Genes: WP_001570052.1 or A1YU_RS14725

2. L-ascorbate 6-phosphate lactonase, EC 3.1.1.-
   L-ascorbate-6-phosphate + H2O → 3-keto-L-gulonate-6-phosphate + H+  (cytosol)
   Genes: A1YU_RS03950

3. galactarate dehydratase, EC 4.2.1.42
   D-Galactarate → 5-Dehydro-4-deoxy-D-glucarate + H2O  (cytosol)
   Genes: A1YU_RS09480 or A1YU_RS14830

4. 5-dehydro-4-deoxyglucarate aldolase, EC 4.1.2.20
   5-Dehydro-4-deoxy-D-glucarate → 2-Hydroxy-3-oxopropanoate + Pyruvate  (cytosol)
   Genes: A1YU_RS09490

5. 2-dehydro-3-deoxyglucarate aldolase (EC 4.1.2.20)
   2-Hydroxy-3-oxopropanoate + Pyruvate ⇌ 2-Dehydro-3-deoxy-D-glucarate  (cytosol)
   Genes: A1YU_RS09490

6. L-Gulono-1,4-lactone lactonohydrolase
   L-gulono-1,4-lactone + H2O ⇌ L-gulonate + H+  (cytosol)
   Genes: WP_000635545.1